One subsystem of YL2 (AGStecher/OMM12-Resource), a genome-scale metabolic model of Bifidobacterium animalis: 4 reactions and 3 genes.

1. L-methionine methanethiol-lyase (deaminating;2-oxobutanoate-forming), EC 4.4.1.11
   H2O + L-Methionine -> NH3 + MTTL + 2-Oxobutyrate  (cytosol)
   Genes: QQQ89989_1 or QQQ90389_1 or QQQ90444_1
   KEGG R00654; MetaNetX MNXR101474

2. Selenomethionine methanethiol-lyase (deaminating), EC 4.4.1.1, 4.2.1.15
   H2O + Selenomethionine <-> NH3 + 2-Oxobutyrate + Methaneselenol  (cytosol)
   Genes: QQQ89989_1 or QQQ90389_1 or QQQ90444_1
   KEGG R04770; MetaNetX MNXR109104

3. L-methionine methanethiol-lyase, EC 4.4.1.11
   L-Methionine <-> MTTL + 2-Aminobut-2-enoate  (cytosol)
   Genes: QQQ89989_1 or QQQ90389_1 or QQQ90444_1
   KEGG R08635; MetaNetX MNXR112155

4. 2-Aminobut-2-enoate aminohydrolase (spontaneous), EC 4.4.1.1, 4.2.1.15
   H2O + 2-Aminobut-2-enoate -> NH3 + 2-Oxobutyrate  (cytosol)
   Genes: QQQ89989_1 or QQQ90389_1 or QQQ90444_1
   KEGG R08637; MetaNetX MNXR112157

Subsystem: seleno-amino acid detoxification and volatilization I